Miscellaneous in Helicobacter pylori Hp P 26
Subsystem of AGORA2 Helicobacter pylori Hp P 26, a genome-scale metabolic model of Helicobacter pylori Hp P 26, version 2.01. It holds 11 reactions and 20 genes.
Reactions are grouped by the subsystem they have in other AGORA2 strains.

1. Amide hydrolase
   Amide + H2O <-> R total + Ammonium  (cytoplasm)
   Genes: AYS55_RS06610

2. cyclic 2,3-diphosphoglycerate synthase
   2,3-bisphosphonato-D-glycerate(5-) + ATP + H+ <-> ADP + Cyclic 2,3-bisphospho-D-glycerate + phosphate  (cytoplasm)
   Genes: AYS55_RS02495

3. D-Glyceraldehyde 3-phosphate phosphatase
   L-arginine + Glyceraldehyde 3-phosphate <-> H+ + L-N2-(2-Carboxyethyl)arginine + phosphate  (cytoplasm)
   Genes: AYS55_RS06070 or WP_000346456.1

4. Carboxylic Acid Dissociation, EC 4.2.1.1
   CO2 + H2O <-> H+ + Bicarbonate  (cytoplasm)
   Genes: WP_001902816.1 or WP_000387129.1 or AYS55_RS03960 or AYS55_RS00385 or WP_000650202.1

5. S-Adenosyl-L-Methionine:tRNA Guanine N7-Methyltransferase;, EC 2.1.1.33
   tRNA-Containing-N7-Methylguanine + S-Adenosyl-L-homocysteine + H+ <-> tRNA-Guanine + S-Adenosyl-L-methionine  (cytoplasm)
   Genes: WP_001903027.1 or WP_025446717.1 or WP_000049815.1

6. Aminoacyl-tRNA Aminoacylhydrolase, EC 3.1.1.29
   N-Substituted-Aminoacyl-tRNA + H2O -> N-Substituted-Amino-Acid + tRNA  (cytoplasm)
   Genes: AYS55_RS02750

7. alcohol:NAD+ oxidoreductase
   2-Hydroxymethylnaphthalene + NAD+ <-> 2-Naphthaldehyde + H+ + NADH  (cytoplasm)
   Genes: AYS55_RS04925 or AYS55_RS03540

8. alcohol:NAD+ oxidoreductase
   1-Hydroxymethylnaphthalene + NAD+ <-> 1-Naphthaldehyde + H+ + NADH  (cytoplasm)
   Genes: AYS55_RS04925 or AYS55_RS03540

9. primary_alcohol:NAD+ oxidoreductase
   Primary alcohol + NAD+ <-> Aldehyde + H+ + NADH  (cytoplasm)
   Genes: AYS55_RS04925 or AYS55_RS03540

10. Peroxidase (Multiple Substrates), EC 1.11.1.21, 1.11.1.6, 1.11.1.7
   Hydrogen peroxide + methanol -> formaldehyde + 2 H2O  (cytoplasm)
   Genes: WP_000719580.1 or AYS55_RS07185 or AYS55_RS02675 or WP_000247379.1 or WP_000961634.1

11. Secondary_alcohol:NAD+ oxidoreductase
   Secondary alcohol + NAD+ <-> H+ + Ketone + NADH  (cytoplasm)
   Genes: AYS55_RS04925 or AYS55_RS03540

Genes: AYS55_RS06610, AYS55_RS02495, AYS55_RS06070, WP_000346456.1, WP_001902816.1, WP_000387129.1, AYS55_RS03960, AYS55_RS00385, WP_000650202.1, WP_001903027.1, WP_025446717.1, WP_000049815.1, AYS55_RS02750, AYS55_RS04925, AYS55_RS03540, WP_000719580.1, AYS55_RS07185, AYS55_RS02675, WP_000247379.1, WP_000961634.1